De Novo Triacylglycerol Biosynthesis TG(i-21:0/i-18:0/i-22:0) (SMP0041431, PW042335)

Organism: Homo sapiens
Category: Metabolic

Summary
A triglyceride (TG, triacylglycerol, TAG, or triacylglyceride) is an ester derived from glycerol and three fatty acids. Triglycerides are the main constituents of body fat in humans and other animals, as well as vegetable fat. They are also present in the blood to enable the bidirectional transference of adipose fat and blood glucose from the liver, and are a major component of human skin oils. (Wikipedia) De novo biosynthesis of triglycerides is also known as the phosphatidic acid pathway, and it is mainly associated with the liver and adipose tissue. All membrane-localized enzymes are coloured dark green in the image. First, dihydroxyacetone phosphate (or glycerone phosphate) from glycolysis is used by the cytosolic enzyme glycerol-3-phosphate dehydrogenase [NAD(+)] to synthesize sn-glycerol 3-phosphate. Second, the mitochondrial outer membrane enzyme glycerol-3-phosphate acyltransferase esterifies an acyl-group to the sn-1 position of sn-glycerol 3-phosphate to form 1-acyl-sn-glycerol 3-phosphate (lysophosphatidic acid or LPA). The next three steps are localized to the endoplasmic reticulum membrane. The enzyme 1-acyl-sn-glycerol-3-phosphate acyltransferase converts LPA into phosphatidic acid (1,2-diacyl-sn-glycerol 3-phosphate) by esterifying an acyl-group to the sn-2 position of the glycerol backbone. Next, magnesium-dependent phosphatidate phosphatase catalyzes the conversion of phosphatidic acid into diacylglycerol. Last, the enzyme diacylglycerol O-acyltransferase synthesizes triacylglycerol from diacylglycerol and a fatty acyl-CoA.

Proteins
Glycerol-3-phosphate acyltransferase 1, mitochondrial (GPAM, Q9HCL2); Glycerol-3-phosphate dehydrogenase [NAD(+)], cytoplasmic (GPD1, P21695); 1-acyl-sn-glycerol-3-phosphate acyltransferase alpha (AGPAT1, Q99943); Diacylglycerol O-acyltransferase 1 (DGAT1, O75907); Phosphatidate phosphatase LPIN1 (LPIN1, Q14693)

Metabolites
Coenzyme A; DG(i-21:0/i-18:0/0:0); Dihydroxyacetone phosphate; Glycerol 3-phosphate; Hydrogen Ion; Isodocosanoyl-CoA; Isoheneicosanoyl-CoA; Isooctadecanoyl-CoA; LPA(i-21:0/0:0); NAD; NADH; PA(i-21:0/i-18:0); Phosphate; TG(i-21:0/i-18:0/i-22:0); Water

Steps
1. NADH + Dihydroxyacetone phosphate + Hydrogen Ion => NAD + Glycerol 3-phosphate; enzyme: Glycerol-3-phosphate dehydrogenase [NAD(+)], cytoplasmic (GPD1)
2. Isoheneicosanoyl-CoA + Glycerol 3-phosphate => Coenzyme A + LPA(i-21:0/0:0); enzyme: Glycerol-3-phosphate acyltransferase 1, mitochondrial (GPAM)
3. Isooctadecanoyl-CoA + LPA(i-21:0/0:0) => Coenzyme A + PA(i-21:0/i-18:0); enzyme: 1-acyl-sn-glycerol-3-phosphate acyltransferase alpha (AGPAT1)
4. Water + PA(i-21:0/i-18:0) => DG(i-21:0/i-18:0/0:0) + Phosphate; enzyme: Phosphatidate phosphatase LPIN1 (LPIN1)
5. DG(i-21:0/i-18:0/0:0) + Isodocosanoyl-CoA => TG(i-21:0/i-18:0/i-22:0) + Coenzyme A; enzyme: Diacylglycerol O-acyltransferase 1 (DGAT1)

Linked pathways
Glycolysis via Dihydroxyacetone phosphate

References
PMID 18238778, PMID 21873652, PMID 16214399, PMID 8944226, PMID 24549054, PMID 7772607, PMID 14702039, PMID 17974005